A KEGG organism pathway
Organism: Staphylococcus aureus subsp. aureus SA957 (CA-MRSA) (Prokaryotes > Bacteria > Bacilli > Staphylococcus)
The steps and any description are KEGG's general ones. This genome's genes are matched to them by orthology.

Reaction sequence 1:
Step 1: Acetyl-CoA + Oxaloacetate <=> Citrate. Citrate + CoA <=> Acetyl-CoA + H2O + Oxaloacetate (R00351, EC 2.3.3.5). Catalysed by 2-methylcitrate synthase: citZ (SA957_1639).
Step 2: Citrate <=> Isocitrate. Citrate <=> cis-Aconitate + H2O (R01325, EC 4.2.1.3). Catalysed by aconitate hydratase A / 2-methylisocitrate dehydratase: citB (SA957_1243). Then: Isocitrate <=> cis-Aconitate + H2O (R01900, EC 4.2.1.3). Catalysed by aconitate hydratase A / 2-methylisocitrate dehydratase: citB. Alternatively: Citrate <=> Isocitrate (R01324, EC 4.2.1.3). Catalysed by aconitate hydratase A / 2-methylisocitrate dehydratase: citB.
Step 3: Isocitrate => 2-Oxoglutarate. Isocitrate + NADP+ <=> Oxalosuccinate + NADPH + H+ (R01899, EC 1.1.1.42). Catalysed by isocitrate dehydrogenase: icd (SA957_1638). Then: Oxalosuccinate <=> 2-Oxoglutarate + CO2 (R00268, EC 1.1.1.42). Catalysed by isocitrate dehydrogenase: icd. Alternatively: Isocitrate + NADP+ <=> 2-Oxoglutarate + CO2 + NADPH + H+ (R00267, EC 1.1.1.42). Catalysed by isocitrate dehydrogenase: icd.
Step 4: 2-Oxoglutarate + Enzyme N6-(lipoyl)lysine => [Dihydrolipoyllysine-residue succinyltransferase] S-succinyldihydrolipoyllysine. 2-Oxoglutarate + Thiamin diphosphate <=> 3-Carboxy-1-hydroxypropyl-ThPP + CO2 (R00621, EC 1.2.4.2). Catalysed by 2-oxoglutarate dehydrogenase E1 component: odhA (SA957_1304). Then: 3-Carboxy-1-hydroxypropyl-ThPP + Enzyme N6-(lipoyl)lysine <=> [Dihydrolipoyllysine-residue succinyltransferase] S-succinyldihydrolipoyllysine + Thiamin diphosphate (R03316, EC 1.2.4.2). Catalysed by 2-oxoglutarate dehydrogenase E1 component: odhA. Alternatively: 2-Oxoglutarate + Enzyme N6-(lipoyl)lysine <=> [Dihydrolipoyllysine-residue succinyltransferase] S-succinyldihydrolipoyllysine + CO2 (R01700, EC 1.2.4.2). Catalysed by 2-oxoglutarate dehydrogenase E1 component: odhA.
Step 5: [Dihydrolipoyllysine-residue succinyltransferase] S-succinyldihydrolipoyllysine <=> Succinyl-CoA + Enzyme N6-(dihydrolipoyl)lysine. Succinyl-CoA + Enzyme N6-(dihydrolipoyl)lysine <=> CoA + [Dihydrolipoyllysine-residue succinyltransferase] S-succinyldihydrolipoyllysine (R02570, EC 2.3.1.61). Catalysed by 2-oxoglutarate dehydrogenase E2 component (dihydrolipoamide succinyltransferase): odhB (SA957_1303).
Step 6: Enzyme N6-(dihydrolipoyl)lysine <=> Enzyme N6-(lipoyl)lysine. Enzyme N6-(dihydrolipoyl)lysine + NAD+ <=> Enzyme N6-(lipoyl)lysine + NADH + H+ (R07618, EC 1.8.1.4). Catalysed by dihydrolipoyl dehydrogenase: pdhD (SA957_0982), bfmBC (SA957_1473).
* Alternative to steps 4-5: 2-Oxoglutarate <=> Succinyl-CoA. 2 Reduced ferredoxin + Succinyl-CoA + CO2 + 2 H+ <=> 2 Oxidized ferredoxin + 2-Oxoglutarate + CoA (R01197, EC 1.2.7.11, 1.2.7.3). Catalysed by 2-oxoglutarate/2-oxoacid ferredoxin oxidoreductase subunit alpha: SA957_1177; 2-oxoglutarate/2-oxoacid ferredoxin oxidoreductase subunit beta: SA957_1178.
Step 7: Succinyl-CoA <=> Succinate. ATP + Succinate + CoA <=> ADP + Orthophosphate + Succinyl-CoA (R00405, EC 6.2.1.5). Catalysed by succinyl-CoA synthetase alpha subunit: SA957_1134; succinyl-CoA synthetase beta subunit: SA957_1133.
Step 8: Succinate <=> Fumarate. Quinone + Succinate <=> Hydroquinone + Fumarate (R02164, EC 1.3.5.1). Catalysed by succinate dehydrogenase flavoprotein subunit: sdhA (SA957_1034); succinate dehydrogenase iron-sulfur subunit: sdhB (SA957_1035); succinate dehydrogenase cytochrome b subunit: sdhC (SA957_1033).
Step 9: Fumarate <=> (S)-Malate. (S)-Malate <=> Fumarate + H2O (R01082, EC 4.2.1.2). Catalysed by fumarate hydratase, class II: citG (SA957_1776).
Step 10: (S)-Malate => Oxaloacetate. (S)-Malate + Quinone <=> Oxaloacetate + Hydroquinone (R00361, EC 1.1.5.4). Catalysed by malate dehydrogenase (quinone): mqo1 (SA957_2198), mqo2 (SA957_2445).

Reaction sequence 2:
Step 1: Pyruvate + Thiamin diphosphate => 2-(alpha-Hydroxyethyl)thiamine diphosphate. Pyruvate + Thiamin diphosphate <=> 2-(alpha-Hydroxyethyl)thiamine diphosphate + CO2 (R00014, EC 1.2.4.1). Catalysed by pyruvate dehydrogenase E1 component subunit alpha: pdhA (SA957_0979); pyruvate dehydrogenase E1 component subunit beta: pdhB (SA957_0980).
Step 2: 2-(alpha-Hydroxyethyl)thiamine diphosphate + Enzyme N6-(lipoyl)lysine <=> [Dihydrolipoyllysine-residue acetyltransferase] S-acetyldihydrolipoyllysine + Thiamin diphosphate (R03270, EC 1.2.4.1). Catalysed by pyruvate dehydrogenase E1 component subunit alpha: pdhA; pyruvate dehydrogenase E1 component subunit beta: pdhB.
Step 3: [Dihydrolipoyllysine-residue acetyltransferase] S-acetyldihydrolipoyllysine <=> Acetyl-CoA + Enzyme N6-(dihydrolipoyl)lysine. Acetyl-CoA + Enzyme N6-(dihydrolipoyl)lysine <=> CoA + [Dihydrolipoyllysine-residue acetyltransferase] S-acetyldihydrolipoyllysine (R02569, EC 2.3.1.12). Catalysed by pyruvate dehydrogenase E2 component (dihydrolipoyllysine-residue acetyltransferase): pdhC (SA957_0981).
* Alternative to steps 1-3: Pyruvate => Acetyl-CoA. Pyruvate + CoA + NAD+ <=> Acetyl-CoA + CO2 + NADH + H+ (R00209, EC 1.2.1.104). Catalysed by pyruvate dehydrogenase E1 component subunit alpha: pdhA; pyruvate dehydrogenase E1 component subunit beta: pdhB; dihydrolipoyl dehydrogenase: pdhD, bfmBC; pyruvate dehydrogenase E2 component (dihydrolipoyllysine-residue acetyltransferase): pdhC. Alternatively: 2 Reduced ferredoxin + Acetyl-CoA + CO2 + 2 H+ <=> 2 Oxidized ferredoxin + Pyruvate + CoA (R01196, EC 1.2.7.11). Catalysed by 2-oxoglutarate/2-oxoacid ferredoxin oxidoreductase subunit alpha: SA957_1177; 2-oxoglutarate/2-oxoacid ferredoxin oxidoreductase subunit beta: SA957_1178.
Step 4: Enzyme N6-(dihydrolipoyl)lysine <=> Enzyme N6-(lipoyl)lysine. Reaction R07618 (pdhD, bfmBC), as in step 6 of reaction sequence 1.

Further reactions:
* Oxaloacetate => Phosphoenolpyruvate. ATP + Oxaloacetate <=> ADP + Phosphoenolpyruvate + CO2 (R00341, EC 4.1.1.49). Catalysed by phosphoenolpyruvate carboxykinase (ATP): pckA (SA957_1731).
* Pyruvate => Oxaloacetate. ATP + Pyruvate + HCO3- <=> ADP + Orthophosphate + Oxaloacetate (R00344, EC 6.4.1.1). Catalysed by pyruvate carboxylase: SA957_1000.

The pathway described above: Citrate cycle (TCA cycle) - Staphylococcus aureus subsp. aureus SA957 (CA-MRSA)
KEGG pathway sauu00020
Class: Metabolism > Carbohydrate metabolism

Modules complete in this genome:
* Citrate cycle, first carbon oxidation, oxaloacetate => 2-oxoglutarate (M00010)
* Citrate cycle, second carbon oxidation, 2-oxoglutarate => oxaloacetate (M00011)
* Gluconeogenesis, oxaloacetate => fructose-6P (M00003)
* Citrate cycle (TCA cycle, Krebs cycle) (M00009)
* Pyruvate oxidation, pyruvate => acetyl-CoA (M00307)
